Fructose and mannose metabolism in Lactobacillus crispatus
Subsystem of Lactobacillus crispatus strain UMNLC16 (Tjmoutinho/Lactobacillus), a genome-scale metabolic model of Lactobacillus crispatus. It holds 6 reactions and 6 genes.
The model file names no subsystems; reactions are grouped by the subsystem or pathway that their identifiers have in BiGG, VMH, KEGG or MetaCyc, so a group may be only a fragment of its pathway.

- ATP + L-Fucose ⇌ ADP + H+ + L-Fucose 1-phosphate in the cytosol. ATP:6-deoxy-L-galactose 1-phosphotransferase (EC 2.7.1.52), encoded by 47770__SBML_DOTQSBML_DOT__peg_._1393.
- ATP + D-Fructose ⇌ ADP + H+ + D-fructose-1-phosphate in the cytosol. ATP:D-fructose 1-phosphotransferase (EC 2.7.1.3), encoded by 47770__SBML_DOTQSBML_DOT__peg_._2118.
- ATP + D-fructose-1-phosphate ⇌ ADP + H+ + D-fructose-1,6-bisphosphate in the cytosol. ATP:D-fructose-1-phosphate 6-phosphotransferase (EC 2.7.1.56), encoded by 47770__SBML_DOTQSBML_DOT__peg_._1393 or 47770__SBML_DOTQSBML_DOT__peg_._924.
- D-fructose-1-phosphate ⇌ Glycerone-phosphate + D-Glyceraldehyde in the cytosol. D-Fructose 1-phosphate D-glyceraldehyde-3-phosphate-lyase (EC 4.1.2.13), encoded by 47770__SBML_DOTQSBML_DOT__peg_._216.
- L-Rhamnulose 1-phosphate ⇌ Glycerone-phosphate + L-Lactaldehyde in the cytosol. L-Rhamnulose-1-phosphate lactaldehyde-lyase (EC 4.1.2.19), encoded by 47770__SBML_DOTQSBML_DOT__peg_._811.
- ATP + D-Glyceraldehyde ⇌ ADP + H+ + Glyceraldehyde3-phosphate in the cytosol. ATP:D-glyceraldehyde 3-phosphotransferase (EC 2.7.1.28), encoded by 47770__SBML_DOTQSBML_DOT__peg_._1232.